Anthocyanin biosynthesis in Lacticaseibacillus casei UW1
Subsystem of Lactobacillus casei UW1 (Tjmoutinho/Lactobacillus), a genome-scale metabolic model of Lacticaseibacillus casei UW1. It holds 6 reactions and 1 gene.
The model file names no subsystems; reactions are grouped by the subsystem or pathway that their identifiers have in BiGG, VMH, KEGG or MetaCyc, so a group may be only a fragment of its pathway.

reaction | equation | compartment | EC | gene rule | PMID
hydroxycinnamoyl-CoA:anthocyanidin 3,5-diglucoside 5-O-glucoside-6'''-O-hydroxycinnamoyltransferase | 4-Coumaroyl-CoA + Pelargonin ⇌ CoA + Pelargonidin 3-O-beta-D-glucoside 5-O-(6-coumaroyl-beta-D-glucoside) | cytosol | 2.3.1.153 | 1051660_._3_._peg_._2587 | -
hydroxycinnamoyl-CoA:anthocyanidin 3,5-diglucoside 5-O-glucoside-6'''-O-hydroxycinnamoyltransferase | Caffeoyl-CoA + Cyanin ⇌ CoA + Cyanidin 3-glucoside 5-caffeoylglucoside | cytosol | 2.3.1.153 | 1051660_._3_._peg_._2587 | -
hydroxycinnamoyl-CoA:anthocyanidin 3,5-diglucoside 5-O-glucoside-6'''-O-hydroxycinnamoyltransferase | Caffeoyl-CoA + Delphin ⇌ CoA + Delphinidin 3-glucoside 5-caffoyl-glucoside | cytosol | 2.3.1.153 | 1051660_._3_._peg_._2587 | -
hydroxycinnamoyl-CoA:anthocyanidin 3,5-diglucoside 5-O-glucoside-6'''-O-hydroxycinnamoyltransferase | 4-Coumaroyl-CoA + Delphin ⇌ CoA + Delphinidin 3-O-beta-D-glucoside 5-O-(6-coumaroyl-beta-D-glucoside) | cytosol | 2.3.1.153 | 1051660_._3_._peg_._2587 | -
hydroxycinnamoyl-CoA:anthocyanidin 3,5-diglucoside 5-O-glucoside-6'''-O-hydroxycinnamoyltransferase | Caffeoyl-CoA + Pelargonin ⇌ CoA + Pelargonidin 3-glucoside 5-caffeoylglucoside | cytosol | 2.3.1.153 | 1051660_._3_._peg_._2587 | -
hydroxycinnamoyl-CoA:anthocyanidin 3,5-diglucoside 5-O-glucoside-6'''-O-hydroxycinnamoyltransferase | 4-Coumaroyl-CoA + Cyanin ⇌ CoA + Cyanidin 3-O-beta-D-glucoside 5-O-(6-coumaroyl-beta-D-glucoside) | cytosol | 2.3.1.153 | 1051660_._3_._peg_._2587 | -